A KEGG organism pathway
Organism: Zymomonas mobilis subsp. pomaceae ATCC 29192 (Prokaryotes > Bacteria > Alphaproteobacteria > Zymomonas)
Projected from a reference pathway through KEGG orthologs, so not all of it need apply to this organism.

Reactions:
* L-Leucine <=> 4-Methyl-2-oxopentanoate. L-Leucine + 2-Oxoglutarate <=> 4-Methyl-2-oxopentanoate + L-Glutamate (R01090, EC 2.6.1.42). Catalysed by branched-chain amino acid aminotransferase: Zymop_0355.
* Enzyme N6-(dihydrolipoyl)lysine => Enzyme N6-(lipoyl)lysine. Enzyme N6-(dihydrolipoyl)lysine + NAD+ <=> Enzyme N6-(lipoyl)lysine + NADH + H+ (R07618, EC 1.8.1.4). Catalysed by dihydrolipoyl dehydrogenase: Zymop_0706.
* 3-Methylbutanoyl-CoA => 3-Methylcrotonyl-CoA. 3-Methylbutanoyl-CoA + FAD <=> 3-Methylcrotonyl-CoA + FADH2 (R04095, EC 1.3.8.7). Catalysed by acyl-CoA dehydrogenase: Zymop_0732.
* (S)-2-Methylbutanoyl-CoA => 2-Methylbut-2-enoyl-CoA. (S)-2-Methylbutanoyl-CoA + Acceptor <=> 2-Methylbut-2-enoyl-CoA + Reduced acceptor (R03172, EC 1.3.8.7). Catalysed by acyl-CoA dehydrogenase: Zymop_0732.
* 2-Methylpropanoyl-CoA => 2-Methylprop-2-enoyl-CoA. 2-Methylpropanoyl-CoA + Acceptor <=> 2-Methylprop-2-enoyl-CoA + Reduced acceptor (R02661, EC 1.3.8.7). Catalysed by acyl-CoA dehydrogenase: Zymop_0732.
* L-Valine <=> 3-Methyl-2-oxobutanoic acid. L-Valine + 2-Oxoglutarate <=> 3-Methyl-2-oxobutanoic acid + L-Glutamate (R01214, EC 2.6.1.42). Catalysed by branched-chain amino acid aminotransferase: Zymop_0355.
* L-Isoleucine <=> (S)-3-Methyl-2-oxopentanoic acid. L-Isoleucine + 2-Oxoglutarate <=> (S)-3-Methyl-2-oxopentanoic acid + L-Glutamate (R02199, EC 2.6.1.42). Catalysed by branched-chain amino acid aminotransferase: Zymop_0355.

This pathway is Valine, leucine and isoleucine degradation - Zymomonas mobilis subsp. pomaceae ATCC 29192.
KEGG pathway zmp00280
Class: Metabolism > Amino acid metabolism
